Membrane Lipid Metabolism in an organism or community that the file does not name
Subsystem of MYb375 (Mvgnu/glyclact), a genome-scale metabolic model of an organism or community that the file does not name. It holds 56 reactions and 18 genes.
The model file names no subsystems; reactions are grouped by the subsystem or pathway that their identifiers have in BiGG, VMH, KEGG or MetaCyc, so a group may be only a fragment of its pathway.

- FAD + Stearoyl-CoA (n-C18:0CoA) <-> FADH2 + Trans-Octadec-2-enoyl-CoA in the cytosol. Acyl-CoA dehydrogenase (octadecanoyl-CoA), encoded by NOEGBLFC_01792.
- Octadecenoyl-CoA (n-C18:1CoA) <-> Trans-Octadec-2-enoyl-CoA in the cytosol. 3-cis-2-trans-enoyl-CoA isomerase (EC 5.3.3.8), encoded by NOEGBLFC_02435 or NOEGBLFC_03168.
- (S)-3-Hydroxyoctadecanoyl-CoA <-> H2O + Trans-Octadec-2-enoyl-CoA in the cytosol. 3-hydroxyacyl-CoA dehydratase (3-hydroxyoctadecanoyl-CoA) (EC 4.2.1.134, 4.2.1.17), encoded by NOEGBLFC_02435 or NOEGBLFC_03168 or NOEGBLFC_04233.
- Tetradecenoyl-CoA (n-C14:1CoA) <-> Trans-Tetradec-2-enoyl-CoA in the cytosol. 3-cis-2-trans-enoyl-CoA isomerase (EC 5.3.3.8), encoded by NOEGBLFC_02435 or NOEGBLFC_03168.
- FAD + Tetradecanoyl-CoA (n-C14:0CoA) <-> FADH2 + Trans-Tetradec-2-enoyl-CoA in the cytosol. Acyl-CoA dehydrogenase (tetradecanoyl-CoA) (EC 1.3.3.6, 1.3.8.7, 1.3.8.8, 1.3.8.9, 1.3.99.-, 1.3.99.3), encoded by NOEGBLFC_01792.
- (S)-3-Hydroxytetradecanoyl-CoA <-> H2O + Trans-Tetradec-2-enoyl-CoA in the cytosol. 3-hydroxyacyl-CoA dehydratase (3-hydroxytetradecanoyl-CoA) (EC 4.2.1.17, 4.2.1.74), encoded by NOEGBLFC_01198 or NOEGBLFC_02435 or NOEGBLFC_03168 or NOEGBLFC_04233.
- Hexadecenoyl-CoA (n-C16:1CoA) <-> Trans-Hexadec-2-enoyl-CoA in the cytosol. 3-cis-2-trans-enoyl-CoA isomerase (EC 5.3.3.8), encoded by NOEGBLFC_02435 or NOEGBLFC_03168.
- FAD + Palmitoyl-CoA (n-C16:0CoA) <-> FADH2 + Trans-Hexadec-2-enoyl-CoA in the cytosol. Acyl-CoA dehydrogenase (hexadecanoyl-CoA) (EC 1.3.3.6, 1.3.8.7, 1.3.8.8, 1.3.8.9, 1.3.99.-, 1.3.99.3), encoded by NOEGBLFC_01792.
- (S)-3-Hydroxyhexadecanoyl-CoA <-> H2O + Trans-Hexadec-2-enoyl-CoA in the cytosol. 3-hydroxyacyl-CoA dehydratase (3-hydroxyhexadecanoyl-CoA) (EC 4.2.1.17, 4.2.1.74), encoded by NOEGBLFC_01198 or NOEGBLFC_02435 or NOEGBLFC_03168 or NOEGBLFC_04233.
- 3-Oxododecanoyl-CoA + CoA -> Acetyl-CoA + Decanoyl-CoA (n-C10:0CoA) in the cytosol. 3-ketoacyl-CoA thiolase, encoded by NOEGBLFC_02434 or NOEGBLFC_04234.
- 2 Acetyl-CoA <-> Acetoacetyl-CoA + CoA in the cytosol. Acetyl-CoA C-acetyltransferase (EC 2.3.1.9), encoded by NOEGBLFC_01199 or NOEGBLFC_02434 or NOEGBLFC_04234.
- Acetoacetyl-CoA + H+ + NADH <-> (S)-3-Hydroxybutanoyl-CoA + NAD+ in the cytosol. 3-hydroxyacyl-CoA dehydrogenase (acetoacetyl-CoA) (EC 1.1.1.35), encoded by NOEGBLFC_02435 or NOEGBLFC_03382 or NOEGBLFC_04233.
- (S)-3-Hydroxybutanoyl-CoA <-> Crotonoyl-CoA + H2O in the cytosol. 3-hydroxyacyl-CoA dehydratase (3-hydroxybutanoyl-CoA) (EC 4.2.1.150, 4.2.1.17, 4.2.1.55), encoded by NOEGBLFC_02435 or NOEGBLFC_03168 or NOEGBLFC_04233.
- (S)-3-Hydroxybutanoyl-CoA + NAD+ -> Acetoacetyl-CoA + H+ + NADH in the cytosol. 3-hydroxyacyl-CoA dehydrogenase (acetoacetyl-CoA) (EC 1.1.1.35), encoded by NOEGBLFC_02435 or NOEGBLFC_03382 or NOEGBLFC_04233.
- Acetoacetyl-CoA + CoA -> 2 Acetyl-CoA in the cytosol. 3-ketoacyl-CoA thiolase (EC 2.3.1.9), encoded by NOEGBLFC_02434 or NOEGBLFC_04234.
- Acetyl-CoA + Butanoyl-CoA <-> 3-Oxohexanoyl-CoA + CoA in the cytosol. Acetyl-CoA C-acyltransferase (butanoyl-CoA) (r) (EC 2.3.1.16, 2.3.1.9), encoded by NOEGBLFC_02434 or NOEGBLFC_04234.
- 3-Oxohexanoyl-CoA + CoA -> Acetyl-CoA + Butanoyl-CoA in the cytosol. 3-ketoacyl-CoA thiolase, encoded by NOEGBLFC_02434 or NOEGBLFC_04234.
- Acetyl-CoA + Hexanoyl-CoA (n-C6:0CoA) <-> 3-Oxooctanoyl-CoA + CoA in the cytosol. Acetyl-CoA C-acyltransferase (hexanoyl-CoA) (r) (EC 2.3.1.9), encoded by NOEGBLFC_02434 or NOEGBLFC_04234.
- 3-Oxooctanoyl-CoA + CoA -> Acetyl-CoA + Hexanoyl-CoA (n-C6:0CoA) in the cytosol. 3-ketoacyl-CoA thiolase, encoded by NOEGBLFC_02434 or NOEGBLFC_04234.
- Acetyl-CoA + Octanoyl-CoA (n-C8:0CoA) <-> 3-Oxodecanoyl-CoA + CoA in the cytosol. Acetyl-CoA C-acyltransferase (octanoyl-CoA) (r) (EC 2.3.1.16, 2.3.1.9), encoded by NOEGBLFC_02434 or NOEGBLFC_04234.
- 3-Oxodecanoyl-CoA + CoA -> Acetyl-CoA + Octanoyl-CoA (n-C8:0CoA) in the cytosol. 3-ketoacyl-CoA thiolase, encoded by NOEGBLFC_02434 or NOEGBLFC_04234.
- Acetyl-CoA + Decanoyl-CoA (n-C10:0CoA) <-> 3-Oxododecanoyl-CoA + CoA in the cytosol. Acetyl-CoA C-acyltransferase (decanoyl-CoA) (r) (EC 2.3.1.9), encoded by NOEGBLFC_01199 or NOEGBLFC_02434 or NOEGBLFC_04234.
- 3-Oxododecanoyl-CoA + H+ + NADH <-> (S)-3-Hydroxydodecanoyl-CoA + NAD+ in the cytosol. 3-hydroxyacyl-CoA dehydrogenase (3-oxododecanoyl-CoA) (EC 1.1.1.211, 1.1.1.35), encoded by NOEGBLFC_02435 or NOEGBLFC_04233.
- (S)-3-Hydroxydodecanoyl-CoA <-> Trans-Dodec-2-enoyl-CoA + H2O in the cytosol. 3-hydroxyacyl-CoA dehydratase (3-hydroxydodecanoyl-CoA) (EC 4.2.1.17, 4.2.1.74), encoded by NOEGBLFC_02435 or NOEGBLFC_03168 or NOEGBLFC_04233.
- Dodecanoyl-CoA (n-C12:0CoA) + FAD <-> Trans-Dodec-2-enoyl-CoA + FADH2 in the cytosol. Acyl-CoA dehydrogenase (dodecanoyl-CoA) (EC 1.3.3.6, 1.3.8.7, 1.3.8.8, 1.3.99.-, 1.3.99.3), encoded by NOEGBLFC_01792.
- (S)-3-Hydroxydodecanoyl-CoA + NAD+ -> 3-Oxododecanoyl-CoA + H+ + NADH in the cytosol. 3-hydroxyacyl-CoA dehydrogenase (3-oxododecanoyl-CoA) (EC 1.1.1.211, 1.1.1.35), encoded by NOEGBLFC_02435 or NOEGBLFC_03382 or NOEGBLFC_04233.
- Acetyl-CoA + Dodecanoyl-CoA (n-C12:0CoA) <-> 3-Oxotetradecanoyl-CoA + CoA in the cytosol. Acetyl-CoA C-acyltransferase (dodecanoyl-CoA) (r) (EC 2.3.1.16, 2.3.1.9), encoded by NOEGBLFC_02434 or NOEGBLFC_04234.
- 3-Oxotetradecanoyl-CoA + CoA -> Acetyl-CoA + Dodecanoyl-CoA (n-C12:0CoA) in the cytosol. 3-ketoacyl-CoA thiolase, encoded by NOEGBLFC_02434 or NOEGBLFC_04234.
- Acetyl-CoA + Tetradecanoyl-CoA (n-C14:0CoA) <-> 3-Oxohexadecanoyl-CoA + CoA in the cytosol. Acetyl-CoA C-acyltransferase (tetradecanoyl-CoA) (r) (EC 2.3.1.155, 2.3.1.16, 2.3.1.9), encoded by NOEGBLFC_02434 or NOEGBLFC_04234.
- 3-Oxohexadecanoyl-CoA + CoA -> Acetyl-CoA + Tetradecanoyl-CoA (n-C14:0CoA) in the cytosol. 3-ketoacyl-CoA thiolase, encoded by NOEGBLFC_02434 or NOEGBLFC_04234.
- 3-Oxooctadecanoyl-CoA + CoA <-> Acetyl-CoA + Palmitoyl-CoA (n-C16:0CoA) in the cytosol. Acetyl-CoA acyltransferase (hexadecanoyl-CoA), (r), encoded by NOEGBLFC_02434 or NOEGBLFC_04234.
- Acetyl-CoA + ATP + Bicarbonate -> ADP + H+ + Malonyl CoA + Phosphate in the cytosol. Acetyl-CoA carboxylase (EC 6.4.1.2), encoded by (NOEGBLFC_01110 and NOEGBLFC_01346 and NOEGBLFC_01347) or (NOEGBLFC_01110 and NOEGBLFC_01346 and NOEGBLFC_04189) or (NOEGBLFC_01110 and NOEGBLFC_01346 and NOEGBLFC_01347 and NOEGBLFC_04189).
- Acyl carrier protein + Malonyl CoA <-> CoA + Malonyl-[acyl-carrier protein] in the cytosol. Malonyl-CoA-ACP transacylase (EC 2.3.1.-, 2.3.1.0, 2.3.1.39, 2.3.1.85, 2.3.1.86), encoded by NOEGBLFC_00948 or NOEGBLFC_01595 or (NOEGBLFC_00948 and NOEGBLFC_01021) or (NOEGBLFC_01021 and NOEGBLFC_01023).
- Acetyl-CoA + Oxalate <-> Acetate + Oxalyl-CoA in the cytosol. Acetyl-CoA:oxalate CoA-transferase, encoded by NOEGBLFC_03739.
- Acetyl-CoA + Propanoyl-CoA <-> 3-Ocopentanoyl-CoA + CoA in the cytosol. Acetyl-CoA C-acyltransferase (3-oxovaleryl-CoA), no gene assigned.
- 3-Ocopentanoyl-CoA + H+ + NADH <-> 3-Hydroxypentoyl-CoA + NAD+ in the cytosol. 3-hydroxyacyl-CoA dehydrogenase (3-hydroxyacyl-CoA dehydrogenase (3-oxovaleryl-CoA)), encoded by NOEGBLFC_03382.
- 3-Hydroxypentoyl-CoA <-> H2O + Pent-2-enoyl-CoA in the cytosol. 3-hydroxyacyl-CoA dehydratase (3-hydroxypentanoyl-CoA), encoded by NOEGBLFC_03168.
- 3-Oxohexadecanoyl-CoA + H+ + NADH <-> (S)-3-Hydroxyhexadecanoyl-CoA + NAD+ in the cytosol. 3-hydroxyacyl-CoA dehydrogenase (3-oxohexadecanoyl-CoA) (EC 1.1.1.211, 1.1.1.35), encoded by NOEGBLFC_02435 or NOEGBLFC_04233.
- (S)-3-Hydroxyhexadecanoyl-CoA + NAD+ -> 3-Oxohexadecanoyl-CoA + H+ + NADH in the cytosol. 3-hydroxyacyl-CoA dehydrogenase (3-oxohexadecanoyl-CoA) (EC 1.1.1.211, 1.1.1.35), encoded by NOEGBLFC_02435 or NOEGBLFC_03382 or NOEGBLFC_04233.
- 3-Oxotetradecanoyl-CoA + H+ + NADH <-> (S)-3-Hydroxytetradecanoyl-CoA + NAD+ in the cytosol. 3-hydroxyacyl-CoA dehydrogenase (3-oxotetradecanoyl-CoA) (EC 1.1.1.211, 1.1.1.35), encoded by NOEGBLFC_02435 or NOEGBLFC_04233.
- (S)-3-Hydroxytetradecanoyl-CoA + NAD+ -> 3-Oxotetradecanoyl-CoA + H+ + NADH in the cytosol. 3-hydroxyacyl-CoA dehydrogenase (3-oxotetradecanoyl-CoA) (EC 1.1.1.211, 1.1.1.35), encoded by NOEGBLFC_02435 or NOEGBLFC_03382 or NOEGBLFC_04233.
- FAD + Octanoyl-CoA (n-C8:0CoA) <-> FADH2 + Trans-Oct-2-enoyl-CoA in the cytosol. Acyl-CoA dehydrogenase (octanoyl-CoA) (EC 1.3.3.6, 1.3.8.7, 1.3.8.8, 1.3.99.-, 1.3.99.3), encoded by NOEGBLFC_01792.
- (S)-3-Hydroxyoctanoyl-CoA <-> H2O + Trans-Oct-2-enoyl-CoA in the cytosol. 3-hydroxyacyl-CoA dehydratase (3-hydroxyoctanoyl-CoA) (EC 4.2.1.17, 4.2.1.74), encoded by NOEGBLFC_01198 or NOEGBLFC_02435 or NOEGBLFC_03168 or NOEGBLFC_04233.
- 3-Oxodecanoyl-CoA + H+ + NADH <-> (S)-3-Hydroxydecanoyl-CoA + NAD+ in the cytosol. 3-hydroxyacyl-CoA dehydrogenase (3-oxodecanoyl-CoA) (EC 1.1.1.211, 1.1.1.35), encoded by NOEGBLFC_02435 or NOEGBLFC_04233.
- (S)-3-Hydroxydecanoyl-CoA <-> Trans-Dec-2-enoyl-CoA + H2O in the cytosol. 3-hydroxyacyl-CoA dehydratase (3-hydroxydecanoyl-CoA) (EC 4.2.1.17, 4.2.1.74), encoded by NOEGBLFC_01198 or NOEGBLFC_02435 or NOEGBLFC_03168 or NOEGBLFC_04233.
- Decanoyl-CoA (n-C10:0CoA) + FAD <-> Trans-Dec-2-enoyl-CoA + FADH2 in the cytosol. Acyl-CoA dehydrogenase (decanoyl-CoA) (EC 1.3.99.3), encoded by NOEGBLFC_01792.
- (S)-3-Hydroxydecanoyl-CoA + NAD+ -> 3-Oxodecanoyl-CoA + H+ + NADH in the cytosol. 3-hydroxyacyl-CoA dehydrogenase (3-oxodecanoyl-CoA) (EC 1.1.1.211, 1.1.1.35), encoded by NOEGBLFC_02435 or NOEGBLFC_03382 or NOEGBLFC_04233.
- FAD + Hexanoyl-CoA (n-C6:0CoA) <-> FADH2 + Trans-Hex-2-enoyl-CoA in the cytosol. Acyl-CoA dehydrogenase (hexanoyl-CoA) (EC 1.3.99.3), encoded by NOEGBLFC_01792.
- (S)-3-Hydroxyhexanoyl-CoA <-> H2O + Trans-Hex-2-enoyl-CoA in the cytosol. 3-hydroxyacyl-CoA dehydratase (3-hydroxyhexanoyl-CoA) (EC 4.2.1.17, 4.2.1.74), encoded by NOEGBLFC_01198 or NOEGBLFC_02435 or NOEGBLFC_03168 or NOEGBLFC_04233.
- 3-Oxooctanoyl-CoA + H+ + NADH <-> (S)-3-Hydroxyoctanoyl-CoA + NAD+ in the cytosol. 3-hydroxyacyl-CoA dehydrogenase (3-oxooctanoyl-CoA) (EC 1.1.1.211, 1.1.1.35), encoded by NOEGBLFC_02435 or NOEGBLFC_04233.
- (S)-3-Hydroxyoctanoyl-CoA + NAD+ -> 3-Oxooctanoyl-CoA + H+ + NADH in the cytosol. 3-hydroxyacyl-CoA dehydrogenase (3-oxooctanoyl-CoA) (EC 1.1.1.211, 1.1.1.35), encoded by NOEGBLFC_02435 or NOEGBLFC_03382 or NOEGBLFC_04233.
- Butanoyl-CoA + FAD -> Crotonoyl-CoA + FADH2 in the cytosol. Acyl-CoA dehydrogenase (butanoyl-CoA) (EC 1.3.3.6, 1.3.8.1, 1.3.8.7, 1.3.99.-, 1.3.99.3), encoded by NOEGBLFC_01792.
- 3-Oxohexanoyl-CoA + H+ + NADH <-> (S)-3-Hydroxyhexanoyl-CoA + NAD+ in the cytosol. 3-hydroxyacyl-CoA dehydrogenase (3-oxohexanoyl-CoA) (EC 1.1.1.211, 1.1.1.35), encoded by NOEGBLFC_02435 or NOEGBLFC_04233.
- (S)-3-Hydroxyhexanoyl-CoA + NAD+ -> 3-Oxohexanoyl-CoA + H+ + NADH in the cytosol. 3-hydroxyacyl-CoA dehydrogenase (3-oxohexanoyl-CoA) (EC 1.1.1.211, 1.1.1.35), encoded by NOEGBLFC_02435 or NOEGBLFC_03382 or NOEGBLFC_04233.
- 3-Oxooctadecanoyl-CoA + H+ + NADH <-> (S)-3-Hydroxyoctadecanoyl-CoA + NAD+ in the cytosol. 3-hydroxyacyl-CoA dehydrogenase (3-oxooctadecanoyl-CoA), peroxisomal (EC 1.1.1.35), encoded by NOEGBLFC_02435 or NOEGBLFC_04233.
- (S)-3-Hydroxyoctadecanoyl-CoA + NAD+ -> 3-Oxooctadecanoyl-CoA + H+ + NADH in the cytosol. 3-hydroxyacyl-CoA dehydrogenase (3-oxooctadecanoyl-CoA) (EC 1.1.1.35), encoded by NOEGBLFC_02435 or NOEGBLFC_03168 or NOEGBLFC_04233.